S79_minglc_871_04-11-2021 (andreas-wagner-uzh/community-assembly-2022): Histidine metabolism
Organism: an organism or community that the file does not name
7 reactions.
The model file names no subsystems; reactions are grouped by the subsystem or pathway that their identifiers have in BiGG, VMH, KEGG or MetaCyc, so a group may be only a fragment of its pathway.

1. N-Formimino-L-glutamate iminohydrolase (R02286)
   H2O + N-Formimino-L-glutamate => NH3 + N-Formyl-L-glutamate  (cytosol)

2. N-Formyl-L-glutamate amidohydrolase (R00525)
   H2O + N-Formyl-L-glutamate => L-Glutamate + for  (cytosol)

3. rxn00862 (R01161)
   2-Oxoglutarate + L-Histidine <=> L-Glutamate + Imidazole pyruvate  (cytosol)

4. rxn03328 (R04874)
   Imidazole pyruvate => CO2 + Imidazole acetaldehyde  (cytosol)

5. L-Histidinol:NAD+ oxidoreductase (R03012)
   NAD + histd => NADH + H+ + L-Histidinal  (cytosol)

6. L-Histidinal:NAD+ oxidoreductase (R01163)
   H2O + NAD + L-Histidinal => NADH + H+ + L-Histidine  (cytosol)

7. rxn02942 (R04214)
   H2O + Imidazolone acetate => N-Formimino-L-aspartate  (cytosol)